One subsystem of AGORA2 Clostridium botulinum F str 230613, a genome-scale metabolic model of Clostridium botulinum F str 230613, version 2.01: 18 reactions and 31 genes.

1. aspartate kinase, irreversible
   L-aspartate + ATP → 4-Phospho-L-aspartate + ADP  (cytosol)
   Genes: 758678.3.1734.peg or 758678.3.2530.peg or 758678.3.3611.peg

2. aspartate-semialdehyde dehydrogenase, EC 1.2.1.11
   L-Aspartate 4-semialdehyde + NADP+ + phosphate ⇌ 4-Phospho-L-aspartate + H+ + NADPH  (cytosol)
   Genes: 758678.3.3335_2.peg
   MetaNetX MNXR832

3. choline dehydrogenase, EC 1.1.1.-, 1.1.1.1
   Choline + NAD+ → betaine aldehyde + H+ + NADH  (cytosol)
   Genes: g.3249.peg.1190 or g.3249.peg.3763 or g.3249.peg.173 or g.3249.peg.723
   Rhea 33054; KEGG R08557; MetaNetX MNXR96697

4. homoserine dehydrogenase (NADH), EC 1.1.1.3
   L-homoserine + NAD+ ⇌ L-Aspartate 4-semialdehyde + H+ + NADH  (cytosol)
   Genes: 758678.3.1735.peg or 758678.3.1970.peg
   MetaNetX MNXR3044

5. homoserine dehydrogenase (NADPH), EC 1.1.1.3
   L-homoserine + NADP+ ⇌ L-Aspartate 4-semialdehyde + H+ + NADPH  (cytosol)
   Genes: 758678.3.1735.peg or 758678.3.1970.peg
   MetaNetX MNXR3045

6. homoserine kinase, EC 2.7.1.39
   ATP + L-homoserine → ADP + H+ + O-phosphonato-L-homoserine(2-)  (cytosol)
   Genes: 758678.3.1733_6.peg
   Rhea 13988; KEGG R01771; MetaNetX MNXR100737

7. Threonine Synthase, EC 4.2.3.1
   H2O + O-phosphonato-L-homoserine(2-) → phosphate + L-threonine  (cytosol)
   Genes: 758678.3.1732.peg
   KEGG R01466; MetaNetX MNXR104846

8. Threonine aldolase
   L-threonine → Acetaldehyde + Glycine  (cytosol)
   Genes: 758678.3.2339.peg

9. glycine-cleavage complex, EC 1.4.4.2
   Glycine + H+ + Lipoylprotein → S-Aminomethyldihydrolipoylprotein + CO2  (cytosol)
   Genes: ((g.3249.peg.3210)) or ((g.3249.peg.3720))
   MetaNetX MNXR55549

10. glycine cleavage complex, EC 2.1.2.10
   S-Aminomethyldihydrolipoylprotein + 5,6,7,8-Tetrahydrofolate → Dihydrolipolprotein + 5,10-Methylenetetrahydrofolate + Ammonium  (cytosol)
   Genes: ((g.3249.peg.3664) and (g.3249.peg.3315)) or ((g.3249.peg.2759))
   MetaNetX MNXR82977

11. glycine-cleavage complex, EC 1.8.1.4
   Dihydrolipolprotein + NAD+ → H+ + Lipoylprotein + NADH  (cytosol)
   Genes: ((g.3249.peg.3411)) or ((g.3249.peg.3315)) or ((g.3249.peg.3315) and (g.3249.peg.3210) and (g.3249.peg.3720))
   MetaNetX MNXR2572

12. L-threonine dehydrogenase, EC 1.1.1.103
   NAD+ + L-threonine → L-2-amino-3-oxobutanoic acid + H+ + NADH  (cytosol)
   Genes: 758678.3.2238.peg
   MetaNetX MNXR69968

13. L-Threonine Deaminase, EC 4.3.1.19
   L-threonine → 2-Oxobutanoate + Ammonium  (cytosol)
   Genes: 758678.3.3053_1.peg or 758678.3.3798_1.peg
   KEGG R00996; MetaNetX MNXR104714

14. 3-Phospho-D-glycerateNAD+ 2-oxidoreductase, EC 1.1.1.95
   3-Phospho-D-glycerate + NAD+ ⇌ 3-phosphonatooxypyruvate(3-) + H+ + NADH  (cytosol)
   Genes: 758678.3.1190.peg or 758678.3.3894.peg
   MetaNetX MNXR4184

15. Phosphoserine Phosphatase (L-Serine), EC 3.1.3.3
   H2O + O-Phospho-L-serine → phosphate + L-serine  (cytosol)
   Genes: 758678.3.1144_4.peg or 758678.3.2895_4.peg or 758678.3.2896_4.peg
   Rhea 21211; KEGG R00582; MetaNetX MNXR103260

16. L-Serine hydro-lyase (adding homocysteine)
   Hydrogen sulfide + L-serine → L-cysteine + H2O  (cytosol)
   Genes: g.3249.peg.3209
   MetaNetX MNXR35532

17. glycine hydroxymethyltransferase
   L-serine + 5,6,7,8-Tetrahydrofolate → Glycine + H2O + 5,10-Methylenetetrahydrofolate  (cytosol)
   Genes: 758678.3.2734.peg

18. serine-pyruvate aminotransferase, EC 2.6.1.51
   Pyruvate + L-serine ⇌ L-alanine + 3-hydroxypyruvate  (cytosol)
   Genes: g.3249.peg.813 or g.3249.peg.1672
   KEGG R00585; MetaNetX MNXR104504

Subsystem: Glycine, serine, alanine, and threonine metabolism